One subsystem of 1806053.29 (emmamglass/Bacterial_Pathogens_GENRE_Database), a genome-scale metabolic model of Corynebacterium diphtheriae bv. mitis: 3 reactions and 3 genes.
The model file names no subsystems; reactions are grouped by the subsystem or pathway that their identifiers have in BiGG, VMH, KEGG or MetaCyc, so a group may be only a fragment of its pathway.
Gene identifiers with a prefix, such as lxy:O159_27230, appear to be sequence matches in KEGG and can belong to other species.

- H2O + (R)-Prunasin <-> Mandelonitrile + ALPHA-D-GLUCOSE in the cytosol. (R)-Prunasin beta-D-glucohydrolase (EC 3.2.1.118), encoded by lxy:O159_27230 or mfol:DXT68_14260.
- (R)-Prunasin + ALPHA-D-GLUCOSE <-> (R)-Amygdalin + H2O in the cytosol. amygdalin beta-glucosidase (EC 3.2.1.117), encoded by lxy:O159_27230 or mfol:DXT68_14260.
- L-3-Cyanoalanine + L-Glutamate <-> gamma-Glutamyl-beta-cyanoalanine + H2O in the cytosol. (5-Glutamyl)-peptide:amino-acid 5-glutamyltransferase (EC 2.3.2.2), encoded by hpaz:K756_11830.

Subsystem: Cyanoamino acid metabolism